One subsystem of miBC2022_Pumilibacter_muris_CLA_AA_M08-draft (thh32/MiMiC2), a genome-scale metabolic model of an organism or community that the file does not name: 6 reactions and 3 genes.

1. 5,10-methylenetetrahydrofolate:NADP+ oxidoreductase, EC 1.5.1.5
   NADP + 5-10-Methylenetetrahydrofolate <=> NADPH + 5-10-Methenyltetrahydrofolate  (cytosol)
   Genes: NODE_1_length_542186_cov_348.989008_420294_419458
   KEGG R01220; MetaNetX MNXR101749

2. 5,10-Methenyltetrahydrofolate 5-hydrolase(decyclizing), EC 3.5.4.9
   H2O + 5-10-Methenyltetrahydrofolate <=> H+ + 10-Formyltetrahydrofolate  (cytosol)
   Genes: NODE_1_length_542186_cov_348.989008_420294_419458
   KEGG R01655; MetaNetX MNXR101748

3. 5-methyltetrahydropteroyltri-L-glutamate:L-selenohomocysteine Se-methyltransferase, EC 2.1.1.14
   5-Methyltetrahydropteroyltri-L-glutamate + Selenohomocysteine <=> Tetrahydropteroyltri-L-glutamate + Selenomethionine  (cytosol)

4. Formate:tetrahydrofolate ligase (ADP-forming), EC 6.3.4.3
   ATP + Formate + Tetrahydrofolate => ADP + Phosphate + 10-Formyltetrahydrofolate  (cytosol)
   Genes: NODE_5_length_212698_cov_356.816241_94315_92687
   KEGG R00943; MetaNetX MNXR99672

5. 5,10-Methylenetetrahydrofolate:glycine hydroxymethyltransferase, EC 2.1.2.1
   H2O + Glycine + 5-10-Methylenetetrahydrofolate <=> L-Serine + Tetrahydrofolate  (cytosol)
   Genes: NODE_1_length_542186_cov_348.989008_451167_449947
   KEGG R00945; MetaNetX MNXR100142

6. 5,10-methylenetetrahydromethanopterin:glycine hydroxymethyltransferase, EC 2.1.2.1
   L-Serine + H4MPT => H2O + Glycine + 5,10-Methylenetetrahydromethanopterin  (cytosol)
   Genes: NODE_1_length_542186_cov_348.989008_451167_449947

Genes: NODE_5_length_212698_cov_356.816241_94315_92687, NODE_1_length_542186_cov_348.989008_451167_449947, NODE_1_length_542186_cov_348.989008_420294_419458

Subsystem: folate transformations II